Citric Acid Cycle in Neofamilia massiliensis SIT13
Subsystem of EMBL GEMs Neofamilia massiliensis SIT13, a genome-scale metabolic model of Neofamilia massiliensis SIT13. It holds 5 reactions and 8 genes.
The model file names no subsystems; reactions are grouped by the subsystem or pathway that their identifiers have in BiGG, VMH, KEGG or MetaCyc, so a group may be only a fragment of its pathway.

- Citrate → Acetate + Oxaloacetate in the cytosol. Citrate lyase (EC 4.1.3.6), encoded by WP_054251831.1 and WP_054251832.1 and WP_054251833.1.
- L-Malate + NAD+ ⇌ H+ + NADH + Oxaloacetate in the cytosol. Malate dehydrogenase (EC 1.1.1.37), encoded by WP_054252821.1.
- Fumarate + Menaquinol 8 → Menaquinone 8 + Succinate in the cytosol. Fumarate reductase, encoded by WP_054252598.1 and WP_054252599.1.
- ATP + CoA + Succinate ⇌ ADP + Phosphate + Succinyl-CoA in the cytosol. Succinyl-CoA synthetase (ADP-forming) (EC 6.2.1.5), no gene assigned.
- Fumarate + H2O ⇌ L-Malate in the cytosol. Fumarase (EC 4.2.1.2), encoded by WP_054251829.1 and WP_054251830.1.